Lipopolysaccharide biosynthesis in Staphylococcus haemolyticus JCSC1435
Subsystem of 279808.8 (emmamglass/PATHGENN), a genome-scale metabolic model of Staphylococcus haemolyticus JCSC1435. It holds 3 reactions and 3 genes.
The model file names no subsystems; reactions are grouped by the subsystem or pathway that their identifiers have in BiGG, VMH, KEGG or MetaCyc, so a group may be only a fragment of its pathway.
Identifiers like bacc:BRDCF_p905 are KEGG genes, often of other species, which seem to stand in for this genome's matching genes.

reaction | equation | compartment | EC | gene rule | PMID
Udp-2,3-Bis(3-Hydroxytetradecanoyl)Glucosamine:2,3-Bis-(3-Hydroxytetradecanoyl)-Alpha-D-Glucosaminyl-1-Phosphate 2,3-Bis(3-Hydroxytetradecanoyl)-Glucosaminyltransferase | UDP-2,3-bis(3-hydroxytetradecanoyl)glucosamine + Lipid X <-> Lipid A disaccharide + UDP | cytosol | 2.4.1.182 | bacc:BRDCF_p905 | -
3-Deoxy-Manno-Octulosonate-8-Phosphatase | 3-Deoxy-D-manno-octulosonate8-phosphate + H2O -> Phosphate + KDO | cytosol | 3.1.3.45 | aci:ACIAD1483 | -
CTP:3-deoxy-D-manno-octulosonate cytidylyltransferase | KDO + CTP -> CMP-KDO + PPi + H+ | cytosol | 2.7.7.38 | lyj:FKV23_08795 | -